Carbon fixation in photosynthetic organisms - Geobacter sp. 60473
KEGG pathway gec00710
Organism: Geobacter sp. 60473 (Prokaryotes > Bacteria > Thermodesulfobacteriota > Geobacter)
Derived from the reference map by orthology, which does not show that the pathway is active here.
Only part of this genome's gene assignments is listed here.
Class: Metabolism > Energy metabolism

[Reductive pentose phosphate cycle (Calvin cycle) (module M00165, partly present)]
Step 1: CO2 + D-Ribulose 1,5-bisphosphate => 3-Phospho-D-glycerate. Reaction R00024.
Step 2: 3-Phospho-D-glycerate => 3-Phospho-D-glyceroyl phosphate. ATP + 3-Phospho-D-glycerate <=> ADP + 3-Phospho-D-glyceroyl phosphate (R01512, EC 2.7.2.3). Catalysed by phosphoglycerate kinase: pgk (GEO60473_10620).
Step 3: 3-Phospho-D-glyceroyl phosphate => D-Glyceraldehyde 3-phosphate. D-Glyceraldehyde 3-phosphate + Orthophosphate + NAD+ <=> 3-Phospho-D-glyceroyl phosphate + NADH + H+ (R01061, EC 1.2.1.12). Catalysed by glyceraldehyde 3-phosphate dehydrogenase (phosphorylating): gap (GEO60473_10630).
Step 4: D-Glyceraldehyde 3-phosphate <=> Glycerone phosphate (R01015, EC 5.3.1.1). Catalysed by triosephosphate isomerase (TIM): tpiA (GEO60473_10610).
Step 5: D-Glyceraldehyde 3-phosphate + Glycerone phosphate => D-Fructose 1,6-bisphosphate. D-Fructose 1,6-bisphosphate <=> Glycerone phosphate + D-Glyceraldehyde 3-phosphate (R01068, EC 4.1.2.13). Catalysed by fructose-bisphosphate aldolase, class II: GEO60473_17030.
Step 6: D-Fructose 1,6-bisphosphate => D-Fructose 6-phosphate. Reaction R00762.
Step 7: D-Fructose 6-phosphate + D-Glyceraldehyde 3-phosphate => D-Erythrose 4-phosphate + D-Xylulose 5-phosphate. Reaction R01067.
Step 8: D-Erythrose 4-phosphate + Glycerone phosphate => Sedoheptulose 1,7-bisphosphate. Sedoheptulose 1,7-bisphosphate <=> Glycerone phosphate + D-Erythrose 4-phosphate (R01829, EC 4.1.2.13). Catalysed by fructose-bisphosphate aldolase, class II: GEO60473_17030.
Step 9: From the product of step 7: D-Erythrose 4-phosphate + D-Fructose 6-phosphate => Sedoheptulose 7-phosphate + D-Glyceraldehyde 3-phosphate. Sedoheptulose 7-phosphate + D-Glyceraldehyde 3-phosphate <=> D-Erythrose 4-phosphate + D-Fructose 6-phosphate (R08575, EC 2.2.1.2). Catalysed by transaldolase: fsa (GEO60473_23990).
Step 10: From the product of step 8: Sedoheptulose 1,7-bisphosphate => Sedoheptulose 7-phosphate. Reaction R01845.
Step 11: Sedoheptulose 7-phosphate + D-Glyceraldehyde 3-phosphate => D-Ribose 5-phosphate + D-Xylulose 5-phosphate. Reaction R01641.
Step 12: D-Ribose 5-phosphate <=> D-Ribulose 5-phosphate (R01056, EC 5.3.1.6). Catalysed by ribose 5-phosphate isomerase B: rpiB (GEO60473_10400).
Step 13: From the product of step 11: D-Xylulose 5-phosphate => D-Ribulose 5-phosphate. D-Ribulose 5-phosphate <=> D-Xylulose 5-phosphate (R01529, EC 5.1.3.1). Catalysed by ribulose-phosphate 3-epimerase: rpe (GEO60473_28110).
Step 14: D-Ribulose 5-phosphate => D-Ribulose 1,5-bisphosphate. Reaction R01523.

[Further reactions]
- Oxaloacetate => (S)-Malate. (S)-Malate + NAD+ <=> Oxaloacetate + NADH + H+ (R00342, EC 1.1.1.37). Catalysed by malate dehydrogenase: mdh (GEO60473_08820).
- Pyruvate => Phosphoenolpyruvate. ATP + Pyruvate + Orthophosphate <=> AMP + Phosphoenolpyruvate + Diphosphate (R00206, EC 2.7.9.1). Catalysed by pyruvate, orthophosphate dikinase: ppdK (GEO60473_00370).

[Modules complete in this genome]
- CAM (Crassulacean acid metabolism), light (M00169)
